Phenylalanine metabolism in Pseudomonas aeruginosa
Subsystem of Pseudomonas_aeruginosa_W36662_SEED_model (liaochen1988/Source_code_for_Pseudomonas_Metabolomics_Paper), a genome-scale metabolic model of Pseudomonas aeruginosa. It holds 10 reactions and 22 genes.
The model file names no subsystems; reactions are grouped by the subsystem or pathway that their identifiers have in BiGG, VMH, KEGG or MetaCyc, so a group may be only a fragment of its pathway.

1. 2-phenylacetamide amidohydrolase, EC 3.5.1.4
   H2O + H+ + 2-Phenylacetamide <=> NH3 + PACT  (cytosol_0)
   Genes: fig|287.6637.peg.1820 or fig|287.6637.peg.1325 or fig|287.6637.peg.1593

2. Phenylacetaldehyde:NAD+ oxidoreductase, EC 1.2.1.39, 1.2.1.5
   H2O + NAD + alpha-Tolualdehyde <=> NADH + H+ + PACT  (cytosol_0)
   Genes: fig|287.6637.peg.1042

3. acetaldehyde:NAD+ oxidoreductase (CoA-acetylating), EC 1.2.1.10
   NAD + CoA + Acetaldehyde <=> NADH + Acetyl-CoA + H+  (cytosol_0)
   Genes: fig|287.6637.peg.2557

4. L Phenylalanine tetrahydrobiopterin oxygen oxidoreductase 4 hydroxylating, EC 1.14.16.1
   O2 + L-Phenylalanine + Tetrahydrobiopterin => H2O + L-Tyrosine + Dihydrobiopterin  (cytosol_0)
   Genes: fig|287.6637.peg.4714

5. L phenylalanine carboxy lyase phenylethylamine forming, EC 4.1.1.28, 4.1.1.53
   L-Phenylalanine + H+ => CO2 + Phenethylamine  (cytosol_0)
   Genes: fig|287.6637.peg.1504

6. (S)-3-hydroxyacyl-CoA:NAD+ oxidoreductase, EC 1.1.1.157, 1.1.1.35
   NAD + 4 H+ + (3S)-3-Hydroxyadipyl-CoA <=> NADH + 3-Oxoadipyl-CoA  (cytosol_0)
   Genes: ((fig|287.6637.peg.2278 or fig|287.6637.peg.3889 or fig|287.6637.peg.3175 or fig|287.6637.peg.6028 or fig|287.6637.peg.2166) and unknown gene) or (fig|287.6637.peg.2278 or fig|287.6637.peg.3175 or fig|287.6637.peg.3889 or fig|287.6637.peg.6028 or fig|287.6637.peg.2166)

7. 4 hydroxy 2 oxopentanoate pyruvate lyase acetaldehyde forming, EC 4.1.3.39
   Pyruvate + Acetaldehyde <=> 4-Hydroxy-2-oxovalerate  (cytosol_0)
   Genes: fig|287.6637.peg.4466 or fig|287.6637.peg.4466

8. L phenylalanine ammonia lyase trans cinnamate forming, EC 4.3.1.24, 4.3.1.25, 4.3.1.5
   L-Phenylalanine <=> NH3 + (E)-Cinnamate  (cytosol_0)
   Genes: fig|287.6637.peg.5919 or fig|287.6637.peg.5924

9. L-Phenylalanine:2-oxoglutarate aminotransferase, EC 2.6.1.1, 2.6.1.5, 2.6.1.57
   2-Oxoglutarate + L-Phenylalanine <=> L-Glutamate + Phenylpyruvate  (cytosol_0)
   Genes: fig|287.6637.peg.4019 or (fig|287.6637.peg.2033 and fig|287.6637.peg.5187) or fig|287.6637.peg.3151 or (fig|287.6637.peg.4716 or fig|287.6637.peg.4019)

10. Phenylpyruvate:oxygen oxidoreductase (hydroxylating,decarboxylating), EC 1.13.11.27
   O2 + Phenylpyruvate => CO2 + 2-Hydroxyphenylacetate  (cytosol_0)
   Genes: (fig|287.6637.peg.318 or fig|287.6637.peg.4721) or (fig|287.6637.peg.4721 or fig|287.6637.peg.318)

Genes: fig|287.6637.peg.1820, fig|287.6637.peg.1325, fig|287.6637.peg.1593, fig|287.6637.peg.2557, fig|287.6637.peg.318, fig|287.6637.peg.4721, fig|287.6637.peg.4714, fig|287.6637.peg.1504, fig|287.6637.peg.2278, fig|287.6637.peg.3889, fig|287.6637.peg.3175, fig|287.6637.peg.6028, fig|287.6637.peg.2166, fig|287.6637.peg.4466, fig|287.6637.peg.1042, fig|287.6637.peg.5919, fig|287.6637.peg.5924, fig|287.6637.peg.4019, fig|287.6637.peg.2033, fig|287.6637.peg.5187, fig|287.6637.peg.3151, fig|287.6637.peg.4716